One subsystem of blankName (saracardoso/Metabolic_Models), a genome-scale metabolic model of Homo sapiens: 11 reactions and 8 genes.

reaction | equation | compartment | EC | gene rule | PMID
MAR01979 | NAD+ + pregnenolone → H+ + NADH + pregn-5-ene-3,20-dione | cytosol | 1.1.1.145 | HSD3B1 or HSD3B2 | 2243100, 2770297, 1944309, 12832414 Closed in the default model.
MAR01980 | pregn-5-ene-3,20-dione → progesterone | cytosol | 5.3.3.1 | HSD3B1 or HSD3B2 | 2243100, 2770297, 1944309, 12832414 Closed in the default model.
MAR01981 | H+ + NADPH + O2 + progesterone → 17alpha-hydroxyprogesterone + H2O + NADP+ | cytosol | 1.14.99.9 | CYP17A1 | 10406467
MAR01985 | 17alpha-hydroxyprogesterone + NADPH + O2 → 4-androstene-3,17-dione + acetate + H2O + NADP+ | cytosol | 1.14.99.- | CYP17A1 or BCO2 | 7578007, 10049998, 10049998, 7578007 Closed in the default model.
MAR01988 | 17alpha-hydroxyprogesterone + H+ + NADPH + O2 → 11-deoxycortisol + H2O + NADP+ | cytosol | 1.14.99.10 | CYP21A2 | 3487786, 3038528 Closed in the default model.
MAR01987 | 17alpha-hydroxyprogesterone + NADPH + O2 ⇌ 4-androstene-3,17-dione + acetate + H2O + NADP+ | endoplasmic reticulum | 1.14.99.- | CYP17A1 or BCO2 | 7578007, 10049998, 10049998, 7578007
MAR01995 | 11-deoxycortisol + H+ + NADPH + O2 → cortisol + H2O + NADP+ | mitochondria | 1.14.15.4 | CYP11B1 or CYP11B2 | 2592361, 1741400, 9536209
MAR02000 | cortisol + H+ + 2 NADPH + O2 → 11beta-hydroxyandrost-4-ene-3,17-dione + acetate + 2 H2O + 2 NADP+ | mitochondria | 1.14.15.4, 1.14.99.- | CYP17A1 or CYP11B1 or CYP11B2 or BCO2 | 10049998
MAR01996 | cortisol + NADP+ → cortisone + H+ + NADPH | cytosol | 1.1.1.146 | HSD11B1 | 1885595
MAR01999 | cortisol + H+ + 2 NADPH + O2 → 11beta-hydroxyandrost-4-ene-3,17-dione + acetate + 2 H2O + 2 NADP+ | cytosol | 1.14.15.4, 1.14.99.9 | CYP17A1 or CYP11B1 or CYP11B2 or BCO2 | 10049998
MAR02001 | cortisol + H+ + 2 NADPH + O2 → 11beta-hydroxyandrost-4-ene-3,17-dione + acetate + 2 H2O + 2 NADP+ | endoplasmic reticulum | 1.14.15.4, 1.14.99.- | CYP17A1 or CYP11B1 or CYP11B2 or BCO2 | 10049998 Closed in the default model.

Subsystem: Glucocorticoid biosynthesis